One subsystem of AGORA2 Pediococcus acidilactici MA18 5M, a genome-scale metabolic model of Pediococcus acidilactici MA18 5M, version 2.01: 8 reactions and 13 genes.
Reactions are grouped by the subsystem they have in other AGORA2 strains.

1. 1,4-beta-D-Glucan glucohydrolase, EC 3.2.1.21
   cellobiose + Water -> 2 D-glucose  (cytoplasm)
   Genes: KIW_RS03235
   MetaNetX MNXR6106

2. beta-glucosidase (methyl-alpha-D-glucoside), EC 3.2.1.21
   Water + alpha-Methyl-D-glucoside <-> D-glucose + methanol  (cytoplasm)
   Genes: KIW_RS03235
   MetaNetX MNXR94312

3. beta-glucosidase, EC 3.2.1.21
   Water + beta-Methylglucoside <-> D-glucose + methanol  (cytoplasm)
   Genes: KIW_RS03235
   MetaNetX MNXR94313

4. Sucrose:sucrose 1F-beta-D-fructosyltransferase
   2 Sucrose <-> 1F-beta-D-Fructosylsucrose + D-glucose  (cytoplasm)
   Genes: KIW_RS07745 or WP_002832393.1

5. 3 phospho D glyceroyl phosphate alpha D glucose 1 phosphate 6 phosphotransferase
   3-Phospho-D-glyceroyl phosphate + D-Glucose 1-phosphate <-> 3-Phospho-D-glycerate + Alpha-D-Glucose 1,6-bisphosphate  (cytoplasm)
   Genes: KIW_RS05440 or pfkA [WP_002830324.1]
   MetaNetX MNXR33785

6. Alpha-Glucosidase, EC 3.2.1.20
   Water + Maltose -> 2 D-glucose  (cytoplasm)
   Genes: WP_002832478.1 or KIW_RS08295 or WP_002831297.1 or WP_002831274.1 or KIW_RS03290 or KIW_RS03225
   KEGG R00028; MetaNetX MNXR101350

7. maltose O-acetyltransferase, EC 2.3.1.79
   Acetyl-CoA + Maltose <-> Acetyl-maltose + Coenzyme A  (cytoplasm)
   Genes: KIW_RS08320
   MetaNetX MNXR3392

8. trehalose-6-phosphate hydrolase, EC 3.2.1.93
   Water + alpha,alpha-Trehalose 6-phosphate -> D-Glucose 6-phosphate + D-glucose  (cytoplasm)
   Genes: KIW_RS03075
   MetaNetX MNXR93690

Subsystem: Starch and sucrose metabolism